Amino sugar and nucleotide sugar metabolism in Thermobifida fusca (strain YX)
Subsystem of Path2Models BMID000000141167, a genome-scale metabolic model of Thermobifida fusca (strain YX). It holds 38 reactions and 50 genes.
The model assigns no subsystems; reactions are grouped by the KEGG pathway of their KEGG reaction, so a group may be only a fragment of its pathway. Arrows are two-way because the pipeline did not curate directions.

1. UDP-glucose 4-epimerase, EC 5.1.3.2
   UDP-D-glucose(2-) ⇌ UDP-alpha-D-galactose  (intracellular)
   Genes: TFU_RS00835 [Tfu_0169] or galE [Tfu_2591] or TFU_RS13555 [Tfu_2723] or MetaCyc_GI42_175_MONOMER or MetaCyc_GI42_1626_MONOMER or MetaCyc_GI42_1713_MONOMER or MetaCyc_GI42_2623_MONOMER

2. UDP-glucose:alpha-D-galactose-1-phosphate uridylyltransferase, EC 2.7.7.12
   alpha-D-galactose 1-phosphate(2-) + UDP-D-glucose(2-) ⇌ alpha-D-glucose 1-phosphate(2-) + UDP-alpha-D-galactose  (intracellular)

3. UTP:alpha-D-glucose-1-phosphate uridylyltransferase, EC 2.7.7.9
   H(+) + diphosphate(3-) + UDP-D-glucose(2-) ⇌ H(+) + UTP (3-) + alpha-D-glucose 1-phosphate(2-)  (intracellular)
   Genes: galU [Tfu_0373] or MetaCyc_GI42_381_MONOMER

4. alpha-D-Glucose 1-phosphate 1,6-phosphomutase, EC 5.4.2.10, 5.4.2.2, 5.4.2.5, 5.4.2.6, 5.4.2.8
   alpha-D-glucose 6-phosphate(2-) ⇌ alpha-D-glucose 1-phosphate(2-)  (intracellular)
   Genes: MetaCyc_GI42_2539_MONOMER

5. CTP:alpha-D-glucose-1-phosphate cytidylyltransferase, EC 2.7.7.33
   H(+) + diphosphate(3-) + CDP-D-glucose(2-) ⇌ H(+) + CTP(3-) + alpha-D-glucose 1-phosphate(2-)  (intracellular)

6. CTP:N-acetylneuraminate cytidylyltransferase, EC 2.7.7.43
   H(+) + diphosphate(3-) + CMP-N-acetyl-beta-neuraminate ⇌ N-acetylneuraminate + CTP(3-)  (intracellular)
   Genes: TFU_RS00050 [Tfu_0009]

7. phosphoenolpyruvate:N-acetyl-D-mannosamine C-(1-carboxyvinyl)transferase (phosphate-hydrolysing, 2-carboxy-2-oxoethyl-forming), EC 2.5.1.56, 4.1.3.19
   H2O + N-acetyl-alpha-D-mannosamine + phosphoenolpyruvate ⇌ N-acetylneuraminate + phosphate  (intracellular)
   Genes: TFU_RS00055 [Tfu_0010]

8. CTP:N-glycoloylneuraminate cytidylyltransferase, EC 2.7.7.43
   H(+) + diphosphate(3-) + CMP-N-glycoloyl-beta-neuraminate(2-) ⇌ N-glycoloylneuraminate + CTP(3-)  (intracellular)
   Genes: TFU_RS00050 [Tfu_0009]

9. UTP:N-acetyl-alpha-D-glucosamine-1-phosphate uridylyltransferase, EC 2.7.7.23
   H(+) + diphosphate(3-) + UDP-N-acetyl-alpha-D-glucosamine(2-) ⇌ H(+) + UTP (3-) + N-acetyl-alpha-D-glucosamine 1-phosphate(2-)  (intracellular)
   Genes: glmU [Tfu_0414] or MetaCyc_GI42_424_MONOMER

10. Acetyl-CoA:D-glucosamine-1-phosphate N-acetyltransferase, EC 2.3.1.157
   H(+) + CoA + N-acetyl-alpha-D-glucosamine 1-phosphate(2-) ⇌ acetyl-CoA(4-) + alpha-D-glucosamine 1-phosphate(1-)  (intracellular)
   Genes: glmU [Tfu_0414] or MetaCyc_GI42_424_MONOMER

11. acetyl-CoA:D-glucosamine-6-phosphate N-acetyltransferase, EC 2.3.1.4
   H(+) + CoA + N-acetyl-D-glucosamine 6-phosphate ⇌ acetyl-CoA(4-) + 2-ammonio-2-deoxy-D-glucopyranose 6-phosphate(1-)  (intracellular)
   Genes: nagA [Tfu_2473]

12. L-glutamine:D-fructose-6-phosphate isomerase (deaminating), EC 2.6.1.16
   L-glutamine zwitterion + beta-D-fructofuranose 6-phosphate(2-) ⇌ 2-ammonio-2-deoxy-D-glucopyranose 6-phosphate(1-) + L-glutamate  (intracellular)
   Genes: glmS [Tfu_2611] or TFU_RS06640 [Tfu_1336] or MetaCyc_GI42_2643_MONOMER

13. N-Acetyl-D-glucosamine-6-phosphate amidohydrolase, EC 3.5.1.25
   H2O + N-acetyl-D-glucosamine 6-phosphate ⇌ acetate + 2-ammonio-2-deoxy-D-glucopyranose 6-phosphate(1-)  (intracellular)
   Genes: nagA [Tfu_2473] or MetaCyc_GI42_2501_MONOMER

14. D-Glucosamine 1-phosphate 1,6-phosphomutase, EC 5.4.2.10, 5.4.2.2
   alpha-D-glucosamine 1-phosphate(1-) ⇌ 2-ammonio-2-deoxy-D-glucopyranose 6-phosphate(1-)  (intracellular)
   Genes: glmM [Tfu_2612] or MetaCyc_GI42_2644_MONOMER

15. D-glucosamine-6-phosphate aminohydrolase (ketol isomerizing), EC 3.5.99.6
   H2O + 2-ammonio-2-deoxy-D-glucopyranose 6-phosphate(1-) ⇌ NH4(+) + beta-D-fructofuranose 6-phosphate(2-)  (intracellular)
   Genes: TFU_RS06640 [Tfu_1336] or glmS [Tfu_2611] or MetaCyc_GI42_2012_MONOMER

16. alpha-D-Glucose 6-phosphate ketol-isomerase, EC 5.3.1.9
   beta-D-fructofuranose 6-phosphate(2-) ⇌ alpha-D-glucose 6-phosphate(2-)  (intracellular)
   Genes: TFU_RS09865 [Tfu_2004] or MetaCyc_GI42_2009_MONOMER

17. Protein-N(pai)-phosphohistidine:sugar N(pai)-phosphotransferase, EC 2.7.1.69
   2 H(+) + alpha-D-glucose 6-phosphate(2-) + Protein histidine ⇌ D-glucopyranose + Protein N(pi)-phospho-L-histidine  (intracellular)
   Genes: TFU_RS12375 [Tfu_2489]

18. Protein-N(pai)-phosphohistidine:sugar N(pai)-phosphotransferase, EC 2.7.1.69
   2 H(+) + N-acetyl-beta-muramate 6-phosphate + Protein histidine ⇌ N-acetylmuramate + Protein N(pi)-phospho-L-histidine  (intracellular)
   Genes: TFU_RS12375 [Tfu_2489]

19. ATP:alpha-D-glucose 6-phosphotransferase, EC 2.7.1.1, 2.7.1.2
   H(+) + alpha-D-glucose 6-phosphate(2-) + ADP ⇌ ATP + alpha-D-glucose  (intracellular)
   Genes: TFU_RS01360 [Tfu_0273] or TFU_RS05160 [Tfu_1033] or ppgK [Tfu_1811]

20. Polyphosphate:D-glucose 6-phosphotransferase, EC 2.7.1.63
   an oligophosphate + alpha-D-glucose ⇌ an oligophosphate + alpha-D-glucose 6-phosphate(2-)  (intracellular)
   Genes: ppgK [Tfu_1811] or TFU_RS01360 [Tfu_0273] or TFU_RS05160 [Tfu_1033]

21. ATP:D-fructose 6-phosphotransferase, EC 2.7.1.1, 2.7.1.4
   H(+) + ADP + beta-D-fructofuranose 6-phosphate(2-) ⇌ beta-D-fructofuranose + ATP  (intracellular)
   Genes: TFU_RS04625 [Tfu_0928] or MetaCyc_GI42_946_MONOMER

22. D-mannose-6-phosphate aldose-ketose-isomerase, EC 5.3.1.8
   beta-D-fructofuranose 6-phosphate(2-) ⇌ D-mannopyranose 6-phosphate(2-)  (intracellular)
   Genes: manA [Tfu_0016] or MetaCyc_GI42_17_MONOMER

23. D-mannose 6-phosphate 1,6-phosphomutase, EC 5.4.2.8
   alpha-D-mannose 1-phosphate(2-) ⇌ D-mannopyranose 6-phosphate(2-)  (intracellular)
   Genes: TFU_RS06915 [Tfu_1394] or TFU_RS12475 [Tfu_2510] or MetaCyc_GI42_2539_MONOMER

24. ATP:D-galactose 1-phosphotransferase, EC 2.7.1.6
   H(+) + alpha-D-galactose 1-phosphate(2-) + ADP ⇌ ATP + D-galactopyranose  (intracellular)
   Genes: TFU_RS12750 [Tfu_2566]

25. Phosphoenolpyruvate:UDP-N-acetyl-D-glucosamine 1-carboxyvinyl-transferase, EC 2.5.1.7
   UDP-N-acetyl-alpha-D-glucosamine(2-) + phosphoenolpyruvate ⇌ UDP-N-acetyl-3-O-(1-carboxylatovinyl)-alpha-D-glucosamine + phosphate  (intracellular)
   Genes: murA [Tfu_3016] or MetaCyc_GI42_3054_MONOMER

26. UDP-N-acetylmuramate:NADP+ oxidoreductase, EC 1.1.1.158
   H(+) + NADH(2-) + UDP-N-acetyl-3-O-(1-carboxylatovinyl)-alpha-D-glucosamine ⇌ UDP-N-acetyl-alpha-D-muramate + NAD(+)  (intracellular)
   Genes: TFU_RS13255 [Tfu_2664]

27. UDP-glucose:NAD+ 6-oxidoreductase, EC 1.1.1.22
   H2O + UDP-D-glucose(2-) + 2 NAD(+) ⇌ 3 H(+) + 2 NADH(2-) + UDP-alpha-D-glucuronate(3-)  (intracellular)
   Genes: TFU_RS12645 [Tfu_2544] or MetaCyc_GI42_2558_MONOMER or MetaCyc_GI42_2573_MONOMER

28. GDP-D-mannose:NAD+ 6-oxidoreductase, EC 1.1.1.132
   H2O + 2 NAD(+) + GDP-alpha-D-mannose ⇌ 3 H(+) + 2 NADH(2-) + GDP-D-mannuronate  (intracellular)
   Genes: MetaCyc_GI42_2558_MONOMER

29. UDP-N-acetylmuramate:NADP+ oxidoreductase, EC 1.1.1.158
   H(+) + UDP-N-acetyl-3-O-(1-carboxylatovinyl)-alpha-D-glucosamine + NADPH ⇌ NADP(+) + UDP-N-acetyl-alpha-D-muramate  (intracellular)
   Genes: TFU_RS13255 [Tfu_2664] or MetaCyc_GI42_2697_MONOMER

30. N-acetylmuramate 6-phosphate hydro-lyase (N-acetyl-D-glucosamine 6-phosphate forming), EC 4.2.1.126
   (R)-lactate + N-acetyl-D-glucosamine 6-phosphate ⇌ N-acetyl-beta-muramate 6-phosphate + H2O  (intracellular)
   Genes: murQ [Tfu_2324] or MetaCyc_GI42_2347_MONOMER

31. chitobiose N-acetylglucosaminohydrolase, EC 3.2.1.52
   N,N'-diacetylchitobiose + H2O ⇌ 2 N-acetyl-D-glucosamine  (intracellular)
   Genes: TFU_RS12360 [Tfu_2486] or MetaCyc_GI42_2515_MONOMER

32. D-Mannitol:NAD+ 2-oxidoreductase, EC 3.2.1.14
   H2O + chitin ⇌ N-acetyl-D-glucosamine + chitin  (intracellular)
   Genes: TFU_RS02895 [Tfu_0580] or TFU_RS04320 [Tfu_0868]

33. [1,4-(N-Acetyl-beta-D-glucosaminyl)]n glycanohydrolase, EC 3.2.1.14
   H2O + chitin ⇌ N-acetyl-D-glucosaminide + chitin  (intracellular)
   Genes: TFU_RS02895 [Tfu_0580] or TFU_RS04320 [Tfu_0868]

34. phosphoenolpyruvate:N-acetyl-D-mannosamine-6-phosphate C-(1-carboxyvinyl)transferase (phosphate-hydrolysing, 2-carboxy-2-oxoethyl-forming), EC 2.5.1.56, 2.5.1.57
   N-acetyl-D-mannosamine-6-phosphate + H2O + phosphoenolpyruvate ⇌ N-acetylneuraminate-9-phosphate + phosphate  (intracellular)
   Genes: TFU_RS00055 [Tfu_0010]

35. UDP-N-acetyl-D-glucosamine 2-epimerase, EC 3.2.1.-, 3.2.1.183, 5.1.3.14
   H2O + UDP-N-acetyl-alpha-D-glucosamine(2-) ⇌ H(+) + UDP + N-acetyl-alpha-D-mannosamine  (intracellular)

36. GTP:alpha-D-mannose-1-phosphate guanylyltransferase, EC 2.7.7.13
   H(+) + GTP + alpha-D-mannose 1-phosphate(2-) ⇌ diphosphate(3-) + GDP-alpha-D-mannose  (intracellular)
   Genes: TFU_RS06915 [Tfu_1394] or MetaCyc_GI42_1403_MONOMER

37. GDP:D-mannose-1-phosphate guanylyltransferase, EC 2.7.7.22
   H(+) + GDP-alpha-D-mannose + phosphate ⇌ H(+) + GDP(2-) + alpha-D-mannose 1-phosphate(2-)  (intracellular)
   Genes: TFU_RS06915 [Tfu_1394] or MetaCyc_GI42_1403_MONOMER

38. D-xylose xylohydrolase, EC 3.2.1.37
   H2O + 1,4-beta-D-Xylan ⇌ D-xylose + 1,4-beta-D-Xylan  (intracellular)
   Genes: TFU_RS07965 [Tfu_1616]

Genes: TFU_RS12375, TFU_RS09865, MetaCyc_GI42_2009_MONOMER, TFU_RS01360, TFU_RS05160, ppgK, galU, MetaCyc_GI42_381_MONOMER, TFU_RS12645, MetaCyc_GI42_2558_MONOMER, MetaCyc_GI42_2573_MONOMER, TFU_RS04625, MetaCyc_GI42_946_MONOMER, manA, MetaCyc_GI42_17_MONOMER, TFU_RS06915, TFU_RS12475, MetaCyc_GI42_2539_MONOMER, MetaCyc_GI42_1403_MONOMER, TFU_RS00835, galE, TFU_RS13555, MetaCyc_GI42_175_MONOMER, MetaCyc_GI42_1626_MONOMER, MetaCyc_GI42_1713_MONOMER, MetaCyc_GI42_2623_MONOMER, TFU_RS12750, glmS, TFU_RS06640, MetaCyc_GI42_2643_MONOMER, TFU_RS07965, glmU, MetaCyc_GI42_424_MONOMER, TFU_RS00050, nagA, MetaCyc_GI42_2501_MONOMER, glmM, MetaCyc_GI42_2644_MONOMER, MetaCyc_GI42_2012_MONOMER, murA, MetaCyc_GI42_3054_MONOMER, TFU_RS13255, MetaCyc_GI42_2697_MONOMER, TFU_RS00055, murQ, MetaCyc_GI42_2347_MONOMER, TFU_RS12360, MetaCyc_GI42_2515_MONOMER, TFU_RS02895, TFU_RS04320